AGORA2 Salmonella enterica subsp enterica serovar Enteritidis str 33944: Bile acid metabolism
Organism: Salmonella enterica subsp enterica serovar Enteritidis str 33944
3 reactions and 2 genes.

- Glycodeoxycholic Acid + H2O → deoxycholic acid + Glycine + H+ in the periplasm. Glycodeoxycholate hydrolysis by bile salt hydrolase (EC 3.5.1.24), periplasmatic, no gene assigned.
- 3alpha,7alpha,12alpha,24-Tetrahydroxy-5beta-cholestanoyl-CoA + NAD+ ⇌ 3alpha,7alpha,12alpha-trihydroxy-24-oxo-5beta-cholestan-26-oyl-CoA(4-) + H+ + NADH in the cytosol. rxn03289, encoded by SEEE3944_RS38110 or SEEE3944_RS30080.
- H2O + Taurodeoxycholic acid → deoxycholic acid + Taurine in the periplasm. Taurodeoxycholate hydrolysis by bile salt hydrolase (EC 3.5.1.24), periplasmatic, no gene assigned.